Nitrogen metabolism in an organism or community that the file does not name
Subsystem of B_obeum (behzadk/ParaGEM), a genome-scale metabolic model of an organism or community that the file does not name. It holds 5 reactions and 5 genes.
The model file names no subsystems; reactions are grouped by the subsystem or pathway that their identifiers have in BiGG, VMH, KEGG or MetaCyc, so a group may be only a fragment of its pathway.

reaction | equation | compartment | EC | gene rule | PMID
Carbamate kinase | ATP + CO2 + Ammonium ⇌ ADP + Carbamoyl phosphate + 2 H+ | cytosol | 2.7.2.2 | EDM86608_1 | -
GLYCL 2 | CO2 + 5,10-Methylenetetrahydrofolate + NADH + Ammonium → Glycine + NAD+ + 5,6,7,8-Tetrahydrofolate | cytosol | 2.1.2.10 | EDM88598_1 | -
Nitrate reductase (Ubiquinol-8) | Ubiquinol-8 [cytosol] + Nitrate [periplasm] → Ubiquinone-8 [cytosol] + H2O [periplasm] + Nitrite [periplasm] | several | - | - | -
Nitrite Reductase (Menaquinole-8, periplasm) | 3 Menaquinol 8 [cytosol] + 2 H+ [periplasm] + Nitrite [periplasm] → 3 Menaquinone 8 [cytosol] + 2 H2O [periplasm] + Ammonium [periplasm] | several | - | - | -
Nitric oxide reductase (rubredoxin) | 2 H+ + 2 Nitric oxide + 2 Rubredoxin reduced → H2O + Nitrous oxide + 2 Rubredoxin oxidized | cytosol | - | (EDM85968_1 and EDM86870_1) or (EDM86870_1 and EDM87707_1) | -

Genes: EDM86608_1, EDM88598_1, EDM85968_1, EDM86870_1, EDM87707_1